Arginine and proline metabolism in Arcanobacterium haemolyticum DSM 20595
Subsystem of KBase model GCF_000092365.1, a genome-scale metabolic model of Arcanobacterium haemolyticum DSM 20595. It holds 6 reactions and 3 genes.
The model file names no subsystems; reactions are grouped by the subsystem or pathway that their identifiers have in BiGG, VMH, KEGG or MetaCyc, so a group may be only a fragment of its pathway.

1. L-glutamate 5-semialdehyde dehydratase (spontaneous) (rxn02374_c0)
   L-Glutamate5-semialdehyde → H2O + H+ + 1-Pyrroline-5-carboxylate  (cytosol)
   KEGG R03314

2. L-Proline:NADP+ 5-oxidoreductase (rxn00931_c0), EC 1.5.1.2
   NADP + L-Proline ⇌ NADPH + 2 H+ + 1-Pyrroline-5-carboxylate  (cytosol)
   Genes: ARCH_RS09300 and ARCH_RS09305
   KEGG R01251

3. L-Proline:NAD+ 5-oxidoreductase (rxn00929_c0), EC 1.5.1.2
   NAD + L-Proline ⇌ NADH + 2 H+ + 1-Pyrroline-5-carboxylate  (cytosol)
   Genes: ARCH_RS09300 and ARCH_RS09305
   KEGG R01248

4. N2-Acetyl-L-ornithine:2-oxoglutarate aminotransferase (rxn01637_c0), EC 2.6.1.11
   2-Oxoglutarate + N-Acetylornithine ⇌ L-Glutamate + 2-Acetamido-5-oxopentanoate  (cytosol)
   Genes: ARCH_RS04865
   KEGG R02283

5. L-Ornithine:2-oxo-acid aminotransferase (rxn00467_c0), EC 2.6.1.13
   L-Glutamate + L-Glutamate5-semialdehyde → 2-Oxoglutarate + Ornithine  (cytosol)
   KEGG R00667

6. L-ornithine carboxy-lyase (putrescine-forming) (rxn00470_c0), EC 4.1.1.17
   Ornithine + H+ → CO2 + Putrescine  (cytosol)
   KEGG R00670